Glycerophospholipid metabolism - Burkholderia pseudomallei MSHR305
KEGG pathway bpse00564
Organism: Burkholderia pseudomallei MSHR305 (Prokaryotes > Bacteria > Betaproteobacteria > Burkholderia)
The steps and any description are KEGG's general ones. This genome's genes are matched to them by orthology.
Class: Metabolism > Lipid metabolism

## Phosphatidylcholine (PC) biosynthesis, PE => PC (module M00091, complete in this genome)
Step 1: Phosphatidylethanolamine => Phosphatidyl-N-methylethanolamine. S-Adenosyl-L-methionine + Phosphatidylethanolamine <=> S-Adenosyl-L-homocysteine + Phosphatidyl-N-methylethanolamine (R02056, EC 2.1.1.17). Catalysed by phosphatidylethanolamine/phosphatidyl-N-methylethanolamine N-methyltransferase: BDL_2911.
Step 2: Phosphatidyl-N-methylethanolamine => Phosphatidyl-N-dimethylethanolamine. S-Adenosyl-L-methionine + Phosphatidyl-N-methylethanolamine <=> S-Adenosyl-L-homocysteine + Phosphatidyl-N-dimethylethanolamine (R03424, EC 2.1.1.71). Catalysed by phosphatidylethanolamine/phosphatidyl-N-methylethanolamine N-methyltransferase: BDL_2911.
Step 3: Phosphatidyl-N-dimethylethanolamine => Phosphatidylcholine. S-Adenosyl-L-methionine + Phosphatidyl-N-dimethylethanolamine <=> S-Adenosyl-L-homocysteine + Phosphatidylcholine (R01320, EC 2.1.1.71). Catalysed by phosphatidylethanolamine/phosphatidyl-N-methylethanolamine N-methyltransferase: BDL_2911.

## Phosphatidylethanolamine (PE) biosynthesis, PA => PS => PE (module M00093, complete in this genome)
Step 1: Phosphatidate => CDP-diacylglycerol. CTP + Phosphatidate <=> Diphosphate + CDP-diacylglycerol (R01799, EC 2.7.7.41). Catalysed by phosphatidate cytidylyltransferase: BDL_3393.
Step 2: CDP-diacylglycerol => Phosphatidylserine. CDP-diacylglycerol + L-Serine <=> CMP + Phosphatidylserine (R01800, EC 2.7.8.8). Catalysed by CDP-diacylglycerol---serine O-phosphatidyltransferase: pssA (BDL_828).
Step 3: Phosphatidylserine => Phosphatidylethanolamine. Phosphatidylserine <=> Phosphatidylethanolamine + CO2 (R02055, EC 4.1.1.65). Catalysed by phosphatidylserine decarboxylase: BDL_5735, BDL_829.

## Further reactions
- 1,2-Diacyl-sn-glycerol => Phosphatidate. ATP + 1,2-Diacyl-sn-glycerol <=> ADP + Phosphatidate (R02240, EC 2.7.1.107). Catalysed by diacylglycerol kinase (ATP): BDL_839.
- Phosphatidylcholine => Choline phosphate + 1,2-Diacyl-sn-glycerol. Phosphatidylcholine + H2O <=> 1,2-Diacyl-sn-glycerol + Choline phosphate (R01312, EC 3.1.4.3). Catalysed by phospholipase C: BDL_1643, BDL_3086, BDL_4048, BDL_409, BDL_4612, BDL_5904.
- sn-Glycero-3-phosphocholine => sn-Glycerol 3-phosphate + Choline. sn-Glycero-3-phosphocholine + H2O <=> Choline + sn-Glycerol 3-phosphate (R01030, EC 3.1.4.46). Catalysed by glycerophosphoryl diester phosphodiesterase: ugpQ (BDL_2235), BDL_2734.
- sn-Glycerol 3-phosphate <=> Glycerone phosphate. sn-Glycerol 3-phosphate + NAD+ <=> Glycerone phosphate + NADH + H+ (R00842, EC 1.1.1.94). Catalysed by glycerol-3-phosphate dehydrogenase (NAD(P)+): BDL_1534.
- 1-Acyl-sn-glycerol 3-phosphate => Phosphatidate. Phosphatidate + CoA <=> 1-Acyl-sn-glycerol 3-phosphate + Acyl-CoA (R02241, EC 2.3.1.51). Catalysed by 1-acyl-sn-glycerol-3-phosphate acyltransferase: BDL_1339, BDL_2758.
- sn-Glycerol 3-phosphate <=> Glycerone phosphate. sn-Glycerol 3-phosphate + NADP+ <=> Glycerone phosphate + NADPH + H+ (R00844, EC 1.1.1.94). Catalysed by glycerol-3-phosphate dehydrogenase (NAD(P)+): BDL_1534.
- sn-Glycerol 3-phosphate <=> Glycerone phosphate. sn-Glycerol 3-phosphate + FAD <=> Glycerone phosphate + FADH2 (R00848, EC 1.1.5.3). Catalysed by glycerol-3-phosphate dehydrogenase: BDL_1316.
- sn-Glycerol 3-phosphate => 1-Acyl-sn-glycerol 3-phosphate. Acyl phosphate + sn-Glycerol 3-phosphate <=> 1-Acyl-sn-glycerol 3-phosphate + Orthophosphate (R12241, EC 2.3.1.275). Catalysed by acyl phosphate:glycerol-3-phosphate acyltransferase: plsY (BDL_1160).
- Phosphatidylethanolamine => Ethanolamine phosphate + 1,2-Diacyl-sn-glycerol. Phosphatidylethanolamine + H2O <=> 1,2-Diacyl-sn-glycerol + Ethanolamine phosphate (R02052, EC 3.1.4.3). Catalysed by phospholipase C: BDL_1643, BDL_3086, BDL_4048, BDL_409, BDL_4612, BDL_5904.
- Ethanolamine <=> Acetaldehyde. Ethanolamine <=> Acetaldehyde + Ammonia (R00749, EC 4.3.1.7). Catalysed by ethanolamine ammonia-lyase large subunit: BDL_2006; ethanolamine ammonia-lyase small subunit: BDL_2007.
- sn-Glycero-3-phosphoethanolamine => Ethanolamine + sn-Glycerol 3-phosphate. sn-Glycero-3-phosphoethanolamine + H2O <=> Ethanolamine + sn-Glycerol 3-phosphate (R01470, EC 3.1.4.46). Catalysed by glycerophosphoryl diester phosphodiesterase: ugpQ, BDL_2734.
- CDP-diacylglycerol => Phosphatidylglycerophosphate. CDP-diacylglycerol + sn-Glycerol 3-phosphate <=> CMP + Phosphatidylglycerophosphate (R01801, EC 2.7.8.5). Catalysed by CDP-diacylglycerol---glycerol-3-phosphate 3-phosphatidyltransferase: pgsA (BDL_3022).
- Phosphatidylglycerophosphate => Phosphatidylglycerol. Phosphatidylglycerophosphate + H2O <=> Phosphatidylglycerol + Orthophosphate (R02029, EC 3.1.3.27). Catalysed by phosphatidylglycerophosphatase A: BDL_2479.
- Phosphatidylglycerol => 1,2-Diacyl-sn-glycerol + 1,2-Diacyl-sn-glycerol. Phosphatidylglycerol + H2O <=> 1,2-Diacyl-sn-glycerol + sn-Glycerol 3-phosphate (R02027, EC 3.1.4.3). Catalysed by phospholipase C: BDL_1643, BDL_3086, BDL_4048, BDL_409, BDL_4612, BDL_5904.
- Phosphatidylglycerol => Cardiolipin. 2 Phosphatidylglycerol <=> Cardiolipin + Glycerol (R07390, EC 2.7.8.-). Catalysed by cardiolipin synthase A/B: BDL_1358, cls (BDL_3374).
- Phosphatidylglycerol => Cardiolipin. Phosphatidylglycerol + Phosphatidylethanolamine <=> Cardiolipin + Ethanolamine (R11062, EC 2.7.8.-). Catalysed by cardiolipin synthase C: BDL_5288.

## Modules complete in this genome
- Phosphatidylcholine (PC) biosynthesis, PE => PC (M00091)
- Phosphatidylethanolamine (PE) biosynthesis, PA => PS => PE (M00093)
